oleate biosynthesis IV (anaerobic) in an organism or community that the file does not name
Subsystem of F_prausnitzii_A2165 (cumbof/muODE), a genome-scale metabolic model of an organism or community that the file does not name. It holds 75 reactions and 4 genes.

reaction | equation | compartment | EC | gene rule | PMID
Dodecanoyl-[acyl-carrier protein]:malonyl-CoA C-acyltransferase(decarboxylating, oxoacyl- and enoyl-reducing) | H+ + NADH + (2E)-Dodecenoyl-[acp] → NAD + Dodecanoyl-ACP | cytosol | 1.3.1.9 | CP022479_1_2161 or CP022479_1_2350 | -
dodecanoyl-[acyl-carrier-protein]:malonyl-[acyl-carrier-protein] C-acyltransferase (decarboxylating) | H+ + Dodecanoyl-ACP + Malonyl-acyl-carrierprotein- → CO2 + 3-oxotetradecanoyl-acp + ACP | cytosol | 2.3.1.179, 2.3.1.41 | CP022479_1_2160 or CP022479_1_2165 or CP022479_1_2350 | -
(3R)-3-Hydroxytetradecanoyl-[acyl-carrier-protein]:NADP+ oxidoreductase | NADP + HMA ⇌ H+ + NADPH + 3-oxotetradecanoyl-acp | cytosol | 2.3.1.85, 2.3.1.86 | CP022479_1_2350 | -
(3R)-3-Hydroxybutanoyl-[acyl-carrier-protein] hydro-lyase | (R)-3-Hydroxybutanoyl-[acyl-carrier protein] → H2O + But-2-enoyl-[acyl-carrier protein] | cytosol | 4.2.1.59 | - | -
Butyryl-[acyl-carrier protein]:malonyl-CoA C-acyltransferase(decarboxylating, oxoacyl- and enoyl-reducing) | H+ + NADH + But-2-enoyl-[acyl-carrier protein] → NAD + Butyryl-ACP | cytosol | 1.3.1.9 | CP022479_1_2161 or CP022479_1_2350 | -
butyryl-[acyl-carrier protein]:malonyl-[acyl-carrier-protein] C-acyltransferase (decarboxylating) | H+ + Butyryl-ACP + Malonyl-acyl-carrierprotein- → CO2 + 3-Oxohexanoyl-[acp] + ACP | cytosol | 2.3.1.179, 2.3.1.41 | CP022479_1_2160 or CP022479_1_2165 or CP022479_1_2350 | -
(3R)-3-Hydroxyhexanoyl-[acyl-carrier-protein]:NADP+ oxidoreductase | NADP + D-3-Hydroxyhexanoyl-[acp] ⇌ H+ + NADPH + 3-Oxohexanoyl-[acp] | cytosol | 2.3.1.85, 2.3.1.86 | CP022479_1_2350 | -
3-hydroxyacyl-[acyl-carrier-protein] dehydratase (n-C4:0) | (R)-3-Hydroxyacyl-[acyl-carrier protein] ⇌ H2O + But-2-enoyl-[acyl-carrier protein] | cytosol | 4.2.1.59 | - | -
(3R)-3-Hydroxybutanoyl-[acyl-carrier-protein] hydro-lyase | D-3-Hydroxyhexanoyl-[acp] ⇌ H2O + (2E)-Hexenoyl-[acp] | cytosol | 2.3.1.85, 2.3.1.86 | CP022479_1_2350 | -
Hexanoyl-[acyl-carrier protein]:malonyl-CoA C-acyltransferase(decarboxylating, oxoacyl- and enoyl-reducing) | H+ + NADH + (2E)-Hexenoyl-[acp] → NAD + Hexanoyl-ACP | cytosol | 1.3.1.9 | CP022479_1_2161 or CP022479_1_2350 | -
hexanoyl-[acyl-carrier protein]:malonyl-[acyl-carrier-protein] C-acyltransferase (decarboxylating) | H+ + Hexanoyl-ACP + Malonyl-acyl-carrierprotein- → CO2 + 3-oxooctanoyl-acp + ACP | cytosol | 2.3.1.179, 2.3.1.41 | CP022479_1_2160 or CP022479_1_2165 or CP022479_1_2350 | -
(3R)-3-Hydroxyoctanoyl-[acyl-carrier-protein]:NADP+ oxidoreductase | NADP + (R)-3-Hydroxyoctanoyl-[acyl-carrier protein] ⇌ H+ + NADPH + 3-oxooctanoyl-acp | cytosol | 2.3.1.85, 2.3.1.86 | CP022479_1_2350 | -
(3R)-3-Hydroxypalmitoyl-[acyl-carrier-protein] hydro-lyase | R-3-hydroxypalmitoyl-acyl-carrierprotein- ⇌ H2O + (2E)-Hexadecenoyl-[acp] | cytosol | 2.3.1.85, 2.3.1.86 | CP022479_1_2350 | -
Hexadecanoyl-[acyl-carrier protein]:malonyl-CoA C-acyltransferase(decarboxylating, oxoacyl- and enoyl-reducing) | H+ + NADH + (2E)-Hexadecenoyl-[acp] → NAD + hexadecanoyl-acp | cytosol | 1.3.1.9 | CP022479_1_2161 or CP022479_1_2350 | -
trans hexadecenoyl-[acp] reductase | H+ + NADH + (2E)-Hexadecenoyl-[acp] → NAD + Palmitoyl-ACP | cytosol | 1.3.1.9 | CP022479_1_2161 | -
3-oxoacyl-[acyl-carrier-protein] synthase (n-C18:0) | H+ + Malonyl-acyl-carrierprotein- + Palmitoyl-ACP → CO2 + ACP + 3-Oxooctadecanoyl-[acyl-carrier protein] | cytosol | 2.3.1.179, 2.3.1.41 | CP022479_1_2165 | -
3-oxoacyl-[acyl-carrier-protein] reductase (n-C18:0) | H+ + NADPH + 3-Oxooctadecanoyl-[acyl-carrier protein] ⇌ NADP + R-3-Hydroxyoctadecanoyl-acyl-carrierprotein- | cytosol | 1.1.1.100 | - | -
3-hydroxyacyl-[acyl-carrier-protein] dehydratase (n-C18:0) | R-3-Hydroxyoctadecanoyl-acyl-carrierprotein- → H2O + trans-octadec-2-enoyl-[acyl-carrier protein] | cytosol | 4.2.1.59 | - | -
(3R)-3-Hydroxybutanoyl-[acyl-carrier-protein] hydro-lyase | (R)-3-Hydroxyoctanoyl-[acyl-carrier protein] → H2O + (2E)-Octenoyl-[acp] | cytosol | 2.3.1.85, 2.3.1.86 | CP022479_1_2350 | -
Octanoyl-[acyl-carrier protein]:malonyl-CoA C-acyltransferase(decarboxylating, oxoacyl- and enoyl-reducing) | H+ + NADH + (2E)-Octenoyl-[acp] → NAD + Octanoyl-ACP | cytosol | 1.3.1.9 | CP022479_1_2161 or CP022479_1_2350 | -
Octanoyl-[acyl-carrier protein]:malonyl-[acyl-carrier-protein] C-acyltransferase (decarboxylating) | H+ + Octanoyl-ACP + Malonyl-acyl-carrierprotein- → CO2 + 3-oxodecanoyl-acp + ACP | cytosol | 2.3.1.179, 2.3.1.41 | CP022479_1_2160 or CP022479_1_2165 or CP022479_1_2350 | -
(3R)-3-Hydroxydecanoyl-[acyl-carrier-protein]:NADP+ oxidoreductase | H+ + NADPH + 3-oxodecanoyl-acp → NADP + (R)-3-Hydroxydecanoyl-[acyl-carrier protein] | cytosol | 2.3.1.85, 2.3.1.86 | CP022479_1_2350 | -
(3R)-3-Hydroxybutanoyl-[acyl-carrier-protein] hydro-lyase | (R)-3-Hydroxydecanoyl-[acyl-carrier protein] ⇌ H2O + (2E)-Decenoyl-[acp] | cytosol | 2.3.1.85, 2.3.1.86 | CP022479_1_2350 | -
Decanoyl-[acyl-carrier protein]:malonyl-CoA C-acyltransferase(decarboxylating, oxoacyl- and enoyl-reducing) | H+ + NADH + (2E)-Decenoyl-[acp] → NAD + Decanoyl-ACP | cytosol | 1.3.1.9 | CP022479_1_2161 or CP022479_1_2350 | -
Decanoyl-[acyl-carrier protein]:malonyl-[acyl-carrier-protein] C-acyltransferase (decarboxylating) | H+ + Decanoyl-ACP + Malonyl-acyl-carrierprotein- → CO2 + 3-oxododecanoyl-acp + ACP | cytosol | 2.3.1.179, 2.3.1.41 | CP022479_1_2160 or CP022479_1_2165 or CP022479_1_2350 | -
(3R)-3-Hydroxydodecanoyl-[acyl-carrier-protein]:NADP+ oxidoreductase | NADP + D-3-Hydroxydodecanoyl-[acp] ⇌ H+ + NADPH + 3-oxododecanoyl-acp | cytosol | 2.3.1.85, 2.3.1.86 | CP022479_1_2350 | -
(3R)-3-Hydroxypalmitoyl-[acyl-carrier-protein] hydro-lyase | HMA ⇌ H2O + (2E)-Tetradecenoyl-[acp] | cytosol | 2.3.1.85, 2.3.1.86 | CP022479_1_2350 | -
Tetradecanoyl-[acyl-carrier protein]:malonyl-CoA C-acyltransferase(decarboxylating, oxoacyl- and enoyl-reducing) | H+ + NADH + (2E)-Tetradecenoyl-[acp] → NAD + Myristoyl-ACP | cytosol | 1.3.1.9 | CP022479_1_2161 or CP022479_1_2350 | -
Tetradecanoyl-[acyl-carrier protein]:malonyl-[acyl-carrier-protein] C-acyltransferase (decarboxylating) | H+ + Myristoyl-ACP + Malonyl-acyl-carrierprotein- → CO2 + 3-oxohexadecanoyl-acp + ACP | cytosol | 2.3.1.179, 2.3.1.41 | CP022479_1_2160 or CP022479_1_2165 or CP022479_1_2350 | -
(3R)-3-Hydroxypalmitoyl-[acyl-carrier-protein]:NADP+ oxidoreductase | NADP + R-3-hydroxypalmitoyl-acyl-carrierprotein- ⇌ H+ + NADPH + 3-oxohexadecanoyl-acp | cytosol | 2.3.1.85, 2.3.1.86 | CP022479_1_2350 | -
(3R)-3-Hydroxybutanoyl-[acyl-carrier protein]:NADP+ oxidoreductase | NADP + (R)-3-Hydroxybutanoyl-[acyl-carrier protein] ⇌ H+ + NADPH + Acetoacetyl-ACP | cytosol | 2.3.1.85, 2.3.1.86 | CP022479_1_2350 | -
Acyl-[acyl-carrier-protein]:malonyl-[acyl-carrier-protein] C-acyltransferase (decarboxylating) | H+ + Malonyl-acyl-carrierprotein- + Acetyl-ACP → CO2 + Acetoacetyl-ACP + ACP | cytosol | 2.3.1.179, 2.3.1.41 | CP022479_1_2160 or CP022479_1_2165 or CP022479_1_2350 | -
4-methyl-3-oxo-hexanoyl-ACP:NADP+ oxidoreductase | H+ + NADPH + 4-methyl-3-oxo-hexanoyl-ACP ⇌ NADP + 4-methyl-3-hydroxy-hexanoyl-ACP | cytosol | 1.1.1.100 | - | -
6-methyl-3-oxo-octanoyl-ACP:NADP+ oxidoreductase | H+ + NADPH + 6-methyl-3-oxo-octanoyl-ACP ⇌ NADP + 6-methyl-3-hydroxy-octanoyl-ACP | cytosol | 1.1.1.100 | - | -
8-methyl-3-oxo-decanoyl-ACP:NADP+ oxidoreductase | H+ + NADPH + 8-methyl-3-oxo-decanoyl-ACP ⇌ NADP + 8-methyl-3-hydroxy-decanoyl-ACP | cytosol | 1.1.1.100 | - | -
10-methyl-3-oxo-dodecanoyl-ACP:NADP+ oxidoreductase | H+ + NADPH + 10-methyl-3-oxo-dodecanoyl-ACP ⇌ NADP + 10-methyl-3-hydroxy-dodecanoyl-ACP | cytosol | 1.1.1.100 | - | -
12-methyl-3-oxo-tetra-decanoyl-ACP:NADP+ oxidoreductase | H+ + NADPH + 12-methyl-3-oxo-tetra-decanoyl-ACP ⇌ NADP + 12-methyl-3-hydroxy-tetra-decanoyl-ACP | cytosol | 1.1.1.100 | - | -
14-methyl-3-oxo-hexa-decanoyl-ACP:NADP+ oxidoreductase | H+ + NADPH + 14-methyl-3-oxo-hexa-decanoyl-ACP ⇌ NADP + 14-methyl-3-hydroxy-hexa-decanoyl-ACP | cytosol | 1.1.1.100 | - | -
5-methyl-3-oxo-hexanoyl-ACP:NADP+ oxidoreductase | H+ + NADPH + 5-methyl-3-oxo-hexanoyl-ACP ⇌ NADP + 5-methyl-3-hydroxy-hexanoyl-ACP | cytosol | 1.1.1.100 | - | -
7-methyl-3-oxo-octanoyl-ACP:NADP+ oxidoreductase | H+ + NADPH + 7-methyl-3-oxo-octanoyl-ACP ⇌ NADP + 7-methyl-3-hydroxy-octanoyl-ACP | cytosol | 1.1.1.100 | - | -
9-methyl-3-oxo-decanoyl-ACP:NADP+ oxidoreductase | H+ + NADPH + 9-methyl-3-oxo-decanoyl-ACP ⇌ NADP + 9-methyl-3-hydroxy-decanoyl-ACP | cytosol | 1.1.1.100 | - | -
11-methyl-3-oxo-dodecanoyl-ACP:NADP+ oxidoreductase | H+ + NADPH + 11-methyl-3-oxo-dodecanoyl-ACP ⇌ NADP + 11-methyl-3-hydroxy-dodecanoyl-ACP | cytosol | 1.1.1.100 | - | -
13-methyl-3-oxo-tetra-decanoyl-ACP:NADP+ oxidoreductase | H+ + NADPH + 13-methyl-3-oxo-tetra-decanoyl-ACP ⇌ NADP + 13-methyl-3-hydroxy-tetra-decanoyl-ACP | cytosol | 1.1.1.100 | - | -
15-methyl-3-oxo-hexa-decanoyl-ACP:NADP+ oxidoreductase | H+ + NADPH + 15-methyl-3-oxo-hexa-decanoyl-ACP ⇌ NADP + 15-methyl-3-hydroxy-hexa-decanoyl-ACP | cytosol | 1.1.1.100 | - | -
4-methyl-3-oxo-pentanoyl-ACP:NADP+ oxidoreductase | H+ + NADPH + 4-methyl-3-oxo-pentanoyl-ACP ⇌ NADP + 4-methyl-3-hydroxy-pentanoyl-ACP | cytosol | 1.1.1.100 | - | -
6-methyl-3-oxo-heptanoyl-ACP:NADP+ oxidoreductase | H+ + NADPH + 6-methyl-3-oxo-heptanoyl-ACP ⇌ NADP + 6-methyl-3-hydroxy-heptanoyl-ACP | cytosol | 1.1.1.100 | - | -
8-methyl-3-oxo-nonanoyl-ACP:NADP+ oxidoreductase | H+ + NADPH + 8-methyl-3-oxo-nonanoyl-ACP ⇌ NADP + 8-methyl-3-hydroxy-nonanoyl-ACP | cytosol | 1.1.1.100 | - | -
10-methyl-3-oxo-undecanoyl-ACP:NADP+ oxidoreductase | H+ + NADPH + 10-methyl-3-oxo-undecanoyl-ACP ⇌ NADP + 10-methyl-3-hydroxy-undecanoyl-ACP | cytosol | 1.1.1.100 | - | -
12-methyl-3-oxo-tridecanoyl-ACP:NADP+ oxidoreductase | H+ + NADPH + 12-methyl-3-oxo-tridecanoyl-ACP ⇌ NADP + 12-methyl-3-hydroxy-tridecanoyl-ACP | cytosol | 1.1.1.100 | - | -
14-methyl-3-oxo-pentadecanoyl-ACP:NADP+ oxidoreductase | H+ + NADPH + 14-methyl-3-oxo-pentadecanoyl-ACP ⇌ NADP + 14-methyl-3-hydroxy-pentadecanoyl-ACP | cytosol | 1.1.1.100 | - | -
3-Hydroxyoctodecanoyl-ACP:NADP+ oxidoreductase | H+ + NADPH + 3-Oxooctodecanoyl-ACP ⇌ NADP + 3-Hydroxyoctodecanoyl-ACP | cytosol | 1.1.1.100 | - | -
acyl-[acyl-carrier-protein]:NAD+ oxidoreductase | H+ + NADH + trans-2,3-Dehydroacyl-[acyl-carrier protein] → NAD + Acyl-[acyl-carrier protein] | cytosol | 1.3.1.9 | CP022479_1_2161 | -
(3R)-3-Hydroxypalmitoyl-[acyl-carrier protein] hydro-lyase | R-3-hydroxypalmitoyl-acyl-carrierprotein- ⇌ H2O + 2-Hexadecenoyl-[acyl-carrier protein] | cytosol | 4.2.1.59 | - | -
rxn07579 | H+ + NADH + (2E)-Octadecenoyl-[acp] → NAD + Stearoyl-[acyl-carrier protein] | cytosol | 1.3.1.9 | CP022479_1_2161 | -
3-oxoacyl-[acyl-carrier-protein] synthase (n-C12:1) | H+ + Malonyl-acyl-carrierprotein- + cis-dec-3-enoyl-[acyl-carrier protein] → CO2 + ACP + 3-oxo-cis-dodec-5-enoyl-[acyl-carrier protein] | cytosol | 2.3.1.179, 2.3.1.41 | CP022479_1_2165 | -
3-oxoacyl-[acyl-carrier-protein] reductase (n-C12:1) | H+ + NADPH + 3-oxo-cis-dodec-5-enoyl-[acyl-carrier protein] ⇌ NADP + (R)-3-hydroxy-cis-dodec-5-enoyl-[acyl-carrier protein] | cytosol | 1.1.1.100 | - | -
3-hydroxyacyl-[acyl-carrier-protein] dehydratase (n-C12:1) | (R)-3-hydroxy-cis-dodec-5-enoyl-[acyl-carrier protein] → H2O + trans-3-cis-5-dodecenoyl-[acyl-carrier protein] | cytosol | 4.2.1.59 | - | -
enoyl-[acyl-carrier-protein] reductase (NADH) (n-C12:1) | H+ + NADH + trans-3-cis-5-dodecenoyl-[acyl-carrier protein] ⇌ NAD + cis-dodec-5-enoyl-[acyl-carrier protein] | cytosol | 1.3.1.9 | CP022479_1_2161 | -
3-oxoacyl-[acyl-carrier-protein] synthase (n-C14:1) | H+ + Malonyl-acyl-carrierprotein- + cis-dodec-5-enoyl-[acyl-carrier protein] → CO2 + ACP + 3-oxo-cis-myristol-7-eoyl-[acyl-carrier protein] | cytosol | 2.3.1.179, 2.3.1.41 | CP022479_1_2165 | -
3-oxoacyl-[acyl-carrier-protein] reductase (n-C14:1) | H+ + NADPH + 3-oxo-cis-myristol-7-eoyl-[acyl-carrier protein] ⇌ NADP + (R)-3-hydroxy-cis-myristol-7-eoyl-[acyl-carrier protein] | cytosol | 1.1.1.100 | - | -
3-hydroxyacyl-[acyl-carrier-protein] dehydratase (n-C14:1) | (R)-3-hydroxy-cis-myristol-7-eoyl-[acyl-carrier protein] → H2O + trans-3-cis-7-myristoleoyl-[acyl-carrier protein] | cytosol | 4.2.1.59 | - | -
enoyl-[acyl-carrier-protein] reductase (NADH) (n-C14:1) | H+ + NADH + trans-3-cis-7-myristoleoyl-[acyl-carrier protein] ⇌ NAD + Tetradecenoyl-ACP | cytosol | 1.3.1.9 | CP022479_1_2161 | -
3-oxoacyl-[acyl-carrier-protein] synthase (n-C16:1) | H+ + Malonyl-acyl-carrierprotein- + Tetradecenoyl-ACP → CO2 + ACP + 3-oxo-cis-palm-9-eoyl-[acyl-carrier protein] | cytosol | 2.3.1.179, 2.3.1.41 | CP022479_1_2165 | -
3-oxoacyl-[acyl-carrier-protein] reductase (n-C16:1) | H+ + NADPH + 3-oxo-cis-palm-9-eoyl-[acyl-carrier protein] ⇌ NADP + (R)-3-hydroxy-cis-palm-9-eoyl-[acyl-carrier protein] | cytosol | 1.1.1.100 | - | -
3-hydroxyacyl-[acyl-carrier-protein] dehydratase (n-C16:1) | (R)-3-hydroxy-cis-palm-9-eoyl-[acyl-carrier protein] → H2O + trans-3-cis-9-palmitoleoyl-[acyl-carrier protein] | cytosol | 4.2.1.59 | - | -
enoyl-[acyl-carrier-protein] reductase (NADH) (n-C16:1) | H+ + NADH + trans-3-cis-9-palmitoleoyl-[acyl-carrier protein] ⇌ NAD + Hexadecenoyl-ACP | cytosol | 1.3.1.9 | CP022479_1_2161 | -
3-oxoacyl-[acyl-carrier-protein] synthase (n-C18:1) | H+ + Malonyl-acyl-carrierprotein- + Hexadecenoyl-ACP → CO2 + ACP + 3-oxo-cis-vacc-11-enoyl-[acyl-carrier protein] | cytosol | 2.3.1.179, 2.3.1.41 | CP022479_1_2165 | -
3-oxoacyl-[acyl-carrier-protein] reductase (n-C18:1) | H+ + NADPH + 3-oxo-cis-vacc-11-enoyl-[acyl-carrier protein] ⇌ NADP + (R)-3-hydroxy-cis-vacc-11-enoyl-[acyl-carrier protein] | cytosol | 1.1.1.100 | - | -
3-hydroxyacyl-[acyl-carrier-protein] dehydratase (n-C18:1) | (R)-3-hydroxy-cis-vacc-11-enoyl-[acyl-carrier protein] → H2O + trans-3-cis-11-vacceoyl-[acyl-carrier protein] | cytosol | 4.2.1.59 | - | -
enoyl-[acyl-carrier-protein] reductase (NADH) (n-C18:1) | H+ + NADH + trans-3-cis-11-vacceoyl-[acyl-carrier protein] ⇌ NAD + Octadecenoyl-ACP | cytosol | 1.3.1.9 | CP022479_1_2161 | -
b-ketoacyl synthetase (Iso-C14:0) | 12 H+ + 8 NADPH + 4 Malonyl-acyl-carrierprotein- + Iso-C6:0 ACP → 4 H2O + 4 CO2 + 8 NADP + 4 ACP + Iso-C14:0 ACP | cytosol | 2.3.1.179, 2.3.1.41 | CP022479_1_2165 | -
b-ketoacyl synthetase (Iso-C15:0) | 12 H+ + 8 NADPH + 4 Malonyl-acyl-carrierprotein- + Iso-C7:0 ACP → 4 H2O + 4 CO2 + 8 NADP + 4 ACP + iso-C15:0 ACP | cytosol | 2.3.1.179, 2.3.1.41 | CP022479_1_2165 | -
b-ketoacyl synthetase (C15:0) | 15 H+ + 10 NADPH + 5 Malonyl-acyl-carrierprotein- + Fatty Acid (n-C5:0 ACP) → 5 H2O + 5 CO2 + 10 NADP + 5 ACP + pentadecanoyl-ACP (n-C15:0ACP) | cytosol | 2.3.1.179, 2.3.1.41 | CP022479_1_2165 | -
b-ketoacyl synthetase (Iso-C16:0) | 15 H+ + 10 NADPH + 5 Malonyl-acyl-carrierprotein- + Iso-C6:0 ACP → 5 H2O + 5 CO2 + 10 NADP + 5 ACP + Iso-C16:0 ACP | cytosol | 2.3.1.179, 2.3.1.41 | CP022479_1_2165 | -
b-ketoacyl synthetase (C17:0) | 18 H+ + 12 NADPH + 6 Malonyl-acyl-carrierprotein- + Fatty Acid (n-C5:0 ACP) → 6 H2O + 6 CO2 + 12 NADP + 6 ACP + heptadecanoyl-ACP (n-C17:0ACP) | cytosol | 2.3.1.179, 2.3.1.41 | CP022479_1_2165 | -